1235997.0 (lanl/friendlyNets): Tryptophan metabolism
Organism: Hydrobacter penzbergensis
5 reactions and 3 genes.
The model file names no subsystems; reactions are grouped by the subsystem or pathway that their identifiers have in BiGG, VMH, KEGG or MetaCyc, so a group may be only a fragment of its pathway.

reaction | equation | compartment | EC | gene rule | PMID
3-Hydroxy-L-kynurenine hydrolase | 3-Hydroxy-L-kynurenine + H2O -> L-Alanine + 3-Hydroxyanthranilate + H+ | cytosol | 3.7.1.3 | SDW07926.1 | -
L-Kynurenine hydrolase | L-Kynurenine + H2O <-> L-Alanine + H+ + Anthranilate | cytosol | 3.7.1.3 | SDW07926.1 | -
L-tryptophan:oxygen 2,3-oxidoreductase (decyclizing) | O2 + L-Tryptophan -> N-Formylkynurenine | cytosol | 1.13.11.11, 1.13.11.52 | SDW46508.1 | -
N-Formyl-L-kynurenine amidohydrolase | N-Formylkynurenine + H2O <-> Formate + H+ + L-Kynurenine | cytosol | 3.5.1.9 | SDX36293.1 | -
rxn02989 | 2-Amino-3-carboxymuconate semialdehyde -> H2O + Quinolinate | cytosol | - | - | -

Genes: SDW07926.1, SDX36293.1, SDW46508.1